One subsystem of Path2Models BMID000000140433, a genome-scale metabolic model of Brachyspira pilosicoli (strain ATCC BAA-1826 / 95/1000): 39 reactions and 45 genes.
The model assigns no subsystems; reactions are grouped by the KEGG pathway of their KEGG reaction, so a group may be only a fragment of its pathway. Arrows are two-way because the pipeline did not curate directions.

reaction | equation | compartment | EC | gene rule | PMID
(S)-malate hydro-lyase (fumarate-forming) | H2O + fumarate(2-) <-> (S)-malate | intracellular | 4.2.1.2 | BP951000_RS06275 [BP951000_1272] or BP951000_RS06280 [BP951000_1273] or MetaCyc_GHZ5_1271_MONOMER or MetaCyc_GHZ5_1272_MONOMER | -
(S)-Malate:NADP+ oxidoreductase(oxaloacetate-decarboxylating) | CO(2) + pyruvate + NADPH <-> NADP(+) + (S)-malate | intracellular | 1.1.1.38, 1.1.1.39, 1.1.1.40, 4.1.1.3 | BP951000_RS08580 [BP951000_1737] or MetaCyc_GHZ5_1734_MONOMER | -
(S)-malate:NAD+ oxidoreductase (decarboxylating) | NAD(+) + (S)-malate <-> NADH(2-) + CO(2) + pyruvate | intracellular | 1.1.1.38, 1.1.1.39, 1.1.1.40, 4.1.1.3 | BP951000_RS08580 [BP951000_1737] or MetaCyc_GHZ5_1734_MONOMER | -
GTP:oxaloacetate carboxy-lyase (adding GTP;phosphoenolpyruvate-forming) | H(+) + oxaloacetate + GTP <-> CO(2) + GDP(2-) + phosphoenolpyruvate | intracellular | 4.1.1.32 | BP951000_RS09990 [BP951000_2020] or MetaCyc_GHZ5_2017_MONOMER | -
ITP:oxaloacetate carboxy-lyase (adding ITP; phosphoenolpyruvate-forming) | H(+) + CO(2) + phosphoenolpyruvate + IDP <-> ITP(3-) + oxaloacetate | intracellular | 4.1.1.32, 4.1.1.49 | BP951000_RS09990 [BP951000_2020] | -
Pyruvate:carbon-dioxide ligase (ADP-forming) | pyruvate + ATP + bicarbonate <-> H(+) + oxaloacetate + ADP + phosphate | intracellular | 6.4.1.1 | BP951000_RS00225 [BP951000_0044] or BP951000_RS00220 [BP951000_0043] or BP951000_RS00230 [BP951000_0045] | -
oxaloacetate carboxy-lyase (pyruvate-forming) | H(+) + oxaloacetate <-> CO(2) + pyruvate | intracellular | 1.1.1.38, 1.1.1.40, 4.1.1.-, 4.1.1.3 | BP951000_RS00220 [BP951000_0043] or BP951000_RS00230 [BP951000_0045] or BP951000_RS00225 [BP951000_0044] or MetaCyc_GHZ5_42_MONOMER | -
pyruvate:ferredoxin 2-oxidoreductase (CoA-acetylating) | H(+) + CO(2) + reduced ferredoxin + acetyl-CoA(4-) <-> CoA + oxidized ferredoxin + pyruvate | intracellular | 1.2.7.-, 1.2.7.1 | BP951000_RS04570 [BP951000_0935] or BP951000_RS04575 [BP951000_0936] or MetaCyc_GHZ5_1523_MONOMER | -
(S)-Lactate:NAD+ oxidoreductase | H(+) + NADH(2-) + pyruvate <-> (S)-lactate + NAD(+) | intracellular | 1.1.1.27 | BP951000_RS11100 [BP951000_2248] or MetaCyc_GHZ5_543_MONOMER or MetaCyc_GHZ5_2245_MONOMER | -
(S)-Lactate:ferricytochrome-c 2-oxidoreductase | 2 H(+) + pyruvate + 2 ferrocytochrome c <-> (S)-lactate + 2 ferricytochrome c | intracellular | 1.1.2.3 | BP951000_RS11100 [BP951000_2248] | -
(S)-Lactate:oxaloacetate oxidoreductase | pyruvate + (S)-malate <-> (S)-lactate + oxaloacetate | intracellular | 1.1.99.7 | BP951000_RS11100 [BP951000_2248] | -
(S)-lactaldehyde:NAD+ oxidoreductase | H2O + (S)-lactaldehyde + NAD(+) <-> 2 H(+) + NADH(2-) + (S)-lactate | intracellular | 1.2.1.-, 1.2.1.21, 1.2.1.22 | - | -
Acetaldehyde:NAD+ oxidoreductase | H2O + acetaldehyde + NAD(+) <-> 2 H(+) + NADH(2-) + acetate | intracellular | 1.17.1.4, 1.2.1.18, 1.2.1.19, 1.2.1.21, 1.2.1.22, 1.2.1.24, 1.2.1.28, 1.2.1.3, 1.2.1.31, 1.2.1.32, 1.2.1.36, 1.2.1.39, 1.2.1.41, 1.2.1.46, 1.2.1.47, 1.2.1.48, 1.2.1.5, 1.2.1.69, 1.2.1.8, 1.5.1.12 | BP951000_RS10930 [BP951000_2213] or MetaCyc_GHZ5_2210_MONOMER | -
ATP:acetate phosphotransferase | acetyl phosphate(2-) + ADP <-> acetate + ATP | intracellular | 2.7.2.1, 2.7.2.15 | BP951000_RS00380 [BP951000_0076] or MetaCyc_GHZ5_75_MONOMER | -
Acetyl-CoA:propanoate CoA-transferase | acetate + propionyl-CoA(4-) <-> acetyl-CoA(4-) + propionate | intracellular | 2.8.3.1 | BP951000_RS03140 [BP951000_0639] | -
Acetyl-CoA:acetyl-CoA C-acetyltransferase | CoA + acetoacetyl-CoA(4-) <-> 2 acetyl-CoA(4-) | intracellular | 2.3.1.16, 2.3.1.9 | BP951000_RS03130 [BP951000_0637] or BP951000_RS03475 [BP951000_0709] or BP951000_RS07620 [BP951000_1542] | -
acetyl-CoA:3-methyl-2-oxobutanoate C-acetyltransferase (thioester-hydrolysing, carboxymethyl-forming) | H2O + acetyl-CoA(4-) + 3-methyl-2-oxobutanoate <-> H(+) + CoA + (2S)-2-isopropylmalate(2-) | intracellular | 2.3.3.13, 4.1.3.12 | BP951000_RS00920 [BP951000_0187] or MetaCyc_GHZ5_186_MONOMER | -
acetaldehyde:NAD+ oxidoreductase (CoA-acetylating) | H(+) + NADH(2-) + acetyl-CoA(4-) <-> CoA + acetaldehyde + NAD(+) | intracellular | 1.2.1.10 | adhE [BP951000_1671] or MetaCyc_GHZ5_2210_MONOMER | -
Acetaldehyde:NADP+ oxidoreductase | H2O + NADP(+) + acetaldehyde <-> 2 H(+) + acetate + NADPH | intracellular | 1.2.1.3, 1.2.1.4, 1.2.1.5 | BP951000_RS10930 [BP951000_2213] | -
Acetyl phosphate phosphohydrolase | H2O + acetyl phosphate(2-) <-> H(+) + acetate + phosphate | intracellular | 3.6.1.7 | BP951000_RS00335 [BP951000_0066] | -
diphosphate:acetate phosphotransferase | acetyl phosphate(2-) + phosphate <-> diphosphate(3-) + acetate | intracellular | 2.7.2.12 | BP951000_RS00380 [BP951000_0076] | -
Acetate:CoA ligase (ADP-forming) | CoA + acetate + ATP <-> acetyl-CoA(4-) + ADP + phosphate | intracellular | 6.2.1.13 | MetaCyc_GHZ5_308_MONOMER | -
acetyl-CoA:phosphate acetyltransferase | CoA + acetyl phosphate(2-) <-> acetyl-CoA(4-) + phosphate | intracellular | 2.3.1.8 | pta [BP951000_2183] or MetaCyc_GHZ5_2180_MONOMER | -
Acetyl-CoA:formate C-acetyltransferase | CoA + pyruvate <-> acetyl-CoA(4-) + formate | intracellular | 1.97.1.4, 2.3.1.54 | BP951000_RS04570 [BP951000_0935] or BP951000_RS04575 [BP951000_0936] | -
acetyl-CoA:enzyme N6-(dihydrolipoyl)lysine S-acetyltransferase | dihydrolipoylprotein + acetyl-CoA(4-) <-> CoA + [Dihydrolipoyllysine-residue acetyltransferase] S-acetyldihydrolipoyllysine | intracellular | 2.3.1.12 | BP951000_RS04570 [BP951000_0935] or BP951000_RS04575 [BP951000_0936] | -
R03270 | H(+) + [Dihydrolipoyllysine-residue acetyltransferase] S-acetyldihydrolipoyllysine + Thiamine diphosphate <-> 2-Hydroxyethyl-ThPP + Enzyme N6-(lipoyl)lysine | intracellular | 1.2.4.1 | BP951000_RS04570 [BP951000_0935] or BP951000_RS04575 [BP951000_0936] | -
pyruvate:thiamin diphosphate acetaldehydetransferase (decarboxylating) | H(+) + H(+) + pyruvate + Thiamine diphosphate <-> CO(2) + 2-Hydroxyethyl-ThPP | intracellular | 1.2.4.1, 2.2.1.6, 4.1.1.1 | ilvN [BP951000_0189] or ilvB [BP951000_0190] or BP951000_RS04570 [BP951000_0935] or BP951000_RS04575 [BP951000_0936] | -
ATP:oxaloacetate carboxy-lyase (transphosphorylating;phosphoenolpyruvate-forming) | CO(2) + ADP + phosphoenolpyruvate <-> ATP + oxaloacetate | intracellular | 4.1.1.49 | BP951000_RS09990 [BP951000_2020] or MetaCyc_GHZ5_2017_MONOMER | -
phosphate:oxaloacetate carboxy-lyase (adding phosphate;phosphoenolpyruvate-forming) | H(+) + oxaloacetate + phosphate <-> CO(2) + H2O + phosphoenolpyruvate | intracellular | 4.1.1.31 | BP951000_RS09990 [BP951000_2020] | -
diphosphate:oxaloacetate carboxy-lyase (transphosphorylating;phosphoenolpyruvate-forming) | CO(2) + phosphoenolpyruvate + phosphate <-> diphosphate(3-) + oxaloacetate | intracellular | 4.1.1.38 | MetaCyc_GHZ5_2017_MONOMER | -
(S)-malate:NADP+ oxidoreductase | H(+) + oxaloacetate + NADPH <-> NADP(+) + (S)-malate | intracellular | 1.1.1.299, 1.1.1.82 | MetaCyc_GHZ5_1734_MONOMER | -
(S)-malate:NAD+ oxidoreductase | H(+) + NADH(2-) + oxaloacetate <-> NAD(+) + (S)-malate | intracellular | 1.1.1.299, 1.1.1.37, 1.1.1.38 | MetaCyc_GHZ5_2245_MONOMER | -
enzyme N6-(dihydrolipoyl)lysine:NAD+ oxidoreductase | H(+) + NADH(2-) + Enzyme N6-(lipoyl)lysine <-> dihydrolipoylprotein + NAD(+) | intracellular | 1.8.1.4 | BP951000_RS07520 [BP951000_1522] or vorB [BP951000_1523] or BP951000_RS07530 [BP951000_1524] or BP951000_RS07535 [BP951000_1525] or BP951000_RS04570 [BP951000_0935] or BP951000_RS04575 [BP951000_0936] | -
(R)-Lactate:NAD+ oxidoreductase | H(+) + NADH(2-) + pyruvate <-> (R)-lactate + NAD(+) | intracellular | 1.1.1.28 | MetaCyc_GHZ5_365_MONOMER | -
ATP:pyruvate,phosphate phosphotransferase | pyruvate + ATP + phosphate <-> H(+) + diphosphate(3-) + AMP + phosphoenolpyruvate | intracellular | 2.7.9.1 | ppdK [BP951000_0891] or MetaCyc_GHZ5_890_MONOMER | -
ATP:pyruvate 2-O-phosphotransferase | pyruvate + ATP <-> H(+) + ADP + phosphoenolpyruvate | intracellular | 2.7.1.40 | pyk [BP951000_0535] or MetaCyc_GHZ5_534_MONOMER | -
NTP:pyruvate O2-phosphotransferase | pyruvate + ribonucleoside triphosphate <-> ribonucleoside diphosphate + phosphoenolpyruvate | intracellular | 2.7.1.40 | pyk [BP951000_0535] | -
ATP:pyruvate,water phosphotransferase | H2O + pyruvate + ATP <-> 2 H(+) + AMP + phosphoenolpyruvate + phosphate | intracellular | 2.7.9.2 | pyk [BP951000_0535] or MetaCyc_GHZ5_890_MONOMER | -
(R)-S-Lactoylglutathione methylglyoxal-lyase (isomerizing) | methylglyoxal + glutathione <-> (R)-S-lactoylglutathionate(1-) | intracellular | 4.4.1.5 | BP951000_RS07180 [BP951000_1453] | -

Genes: BP951000_RS10930, MetaCyc_GHZ5_2210_MONOMER, BP951000_RS11100, MetaCyc_GHZ5_543_MONOMER, MetaCyc_GHZ5_2245_MONOMER, pyk, MetaCyc_GHZ5_534_MONOMER, BP951000_RS09990, MetaCyc_GHZ5_2017_MONOMER, BP951000_RS04570, BP951000_RS04575, MetaCyc_GHZ5_1523_MONOMER, BP951000_RS06275, BP951000_RS06280, MetaCyc_GHZ5_1271_MONOMER, MetaCyc_GHZ5_1272_MONOMER, BP951000_RS00225, BP951000_RS00220, BP951000_RS00230, BP951000_RS03130, BP951000_RS03475, BP951000_RS07620, BP951000_RS00920, MetaCyc_GHZ5_186_MONOMER, adhE, pta, MetaCyc_GHZ5_2180_MONOMER, BP951000_RS00380, MetaCyc_GHZ5_75_MONOMER, ppdK, MetaCyc_GHZ5_890_MONOMER, BP951000_RS07180, MetaCyc_GHZ5_42_MONOMER, BP951000_RS08580, MetaCyc_GHZ5_1734_MONOMER, BP951000_RS03140, BP951000_RS00335, ilvN, ilvB, BP951000_RS07520, vorB, BP951000_RS07530, BP951000_RS07535, MetaCyc_GHZ5_308_MONOMER, MetaCyc_GHZ5_365_MONOMER

Subsystem: Pyruvate metabolism